1338.85 (emmamglass/PATHGENN), a genome-scale metabolic model of Streptococcus intermedius: subsystems with one or two reactions
The model file names no subsystems; reactions are grouped by the subsystem or pathway that their identifiers have in BiGG, VMH, KEGG or MetaCyc, so a group may be only a fragment of its pathway.
The model names genes by KEGG entries, such as bacc:BRDCF_p905. These are probably homologs, not this organism's own genes.

Lipopolysaccharide biosynthesis
- UDP-2,3-bis(3-hydroxytetradecanoyl)glucosamine + Lipid X ⇌ Lipid A disaccharide + UDP in the cytosol. Udp-2,3-Bis(3-Hydroxytetradecanoyl)Glucosamine:2,3-Bis-(3-Hydroxytetradecanoyl)-Alpha-D-Glucosaminyl-1-Phosphate 2,3-Bis(3-Hydroxytetradecanoyl)-Glucosaminyltransferase (EC 2.4.1.182), encoded by bacc:BRDCF_p905.
- KDO + CTP → CMP-KDO + PPi + H+ in the cytosol. CTP:3-deoxy-D-manno-octulosonate cytidylyltransferase (EC 2.7.7.38), encoded by lyj:FKV23_08795.

beta-Alanine metabolism
- 3-Hydroxypropanoyl-CoA ⇌ Acrylyl-CoA + H2O in the cytosol. 3-Hydroxypropionyl-CoA hydro-lyase (EC 4.2.1.116, 4.2.1.17), encoded by dex:HWD60_13890.
- H2O + NAD + 3-Oxopropanoate → NADH + 2 H+ + Malonate in the cytosol. 3-Oxopropanoate:NAD+ oxidoreductase (EC 1.2.1.15), no gene assigned.

unsaturated, even numbered fatty acid beta-oxidation
- 3-Hydroxybutanoyl-CoA ⇌ H2O + Crotonyl-CoA in the cytosol. Atech2 (EC 4.2.1.119, 4.2.1.17, 4.2.1.55), encoded by dex:HWD60_13890.

Citrate cycle (TCA cycle)
- Succinate + Q ⇌ QH2 + Fumarate in the cytosol. Complex_II (EC 1.3.5.1), encoded by kco:BWI95_18205 or lpl:lp_3491 or lpd:AYR62_15150.

Cyanoamino acid metabolism
- H2O + (R)-Prunasin ⇌ Mandelonitrile + ALPHA-D-GLUCOSE in the cytosol. (R)-Prunasin beta-D-glucohydrolase (EC 3.2.1.118), encoded by noa:BKM31_32915.
- (R)-Prunasin + ALPHA-D-GLUCOSE ⇌ (R)-Amygdalin + H2O in the cytosol. amygdalin beta-glucosidase (EC 3.2.1.117), encoded by noa:BKM31_32915.

Phenylpropanoid biosynthesis
- beta-D-Glucosyl-2-coumarinate + H2O ⇌ beta-D-Glucose + 2-Coumarinate in the cytosol. Beta-D-Glucosyl-2-Coumarinate Glucohydrolase (EC 3.2.1.21), encoded by noa:BKM31_32915.
- 5-Hydroxyferuloyl-CoA + S-Adenosyl-L-methionine ⇌ Sinapoyl-CoA + S-Adenosyl-homocysteine + H+ in the cytosol. S-Adenosyl-L-Methionine:Caffeoyl-Coa 3-O-Methyltransferase (EC 2.1.1.104), encoded by sgn:SGRA_1551.

Phosphonate and phosphinate metabolism
- N-Adpt + H2O + 3 ATP + 2 L-Alanine ⇌ N-Acetyldemethylphosphinothricin tripeptide + 3 PPi + 3 AMP + 6 H+ in the cytosol. N-acetyldemethylphosphinothricin:L-alanine:L-alanine ligase(AMP-forming), encoded by ag:CAJ14039.

Chloroalkane and chloroalkene degradation
- cis-3-Chloro-2-propene-1-ol + NAD ⇌ cis-3-Chloroallyl aldehyde + NADH + H+ in the cytosol. cis-3-Chloro-2-propene-1-ol:NAD+ oxidoreductase (EC 1.1.1.1), encoded by sie:SCIM_0289 or sie:SCIM_0062 or srat:FY406_08510.

Naphthalene degradation
- (2-Naphthyl)methanol + NAD ⇌ 2-Naphthaldehyde + NADH + H+ in the cytosol. Alcohol:Nad+ Oxidoreductase (EC 1.1.1.1), encoded by sie:SCIM_0289 or sie:SCIM_0062 or srat:FY406_08510.
- 1-Naphthalenemethanol + NAD ⇌ 1-Naphthaldehyde + NADH + H+ in the cytosol. 1-Hydroxymethylnaphthalene:Nad+ Oxidoreductase (EC 1.1.1.1), encoded by sie:SCIM_0289 or sie:SCIM_0062 or srat:FY406_08510.

Tyrosine metabolism
- 3,4-Dihydroxymandelaldehyde + NADH + H+ ⇌ 3,4-Dihydroxyphenylethyleneglycol + NAD in the cytosol. 3,4-Dihydroxyphenylglycolaldehyde Reductase (EC 1.1.1.1), encoded by sie:SCIM_0289 or sie:SCIM_0062 or srat:FY406_08510.

Retinol metabolism
- Retinol + NAD ⇌ Retinal + NADH + H+ in the cytosol. Retinol Dehydrogenase (EC 1.1.1.1, 1.1.1.105), encoded by sie:SCIM_0289 or srat:FY406_08510.

Ascorbate and aldarate metabolism
- L-Ascorbate + Protein N-pros-phosphohistidine ⇌ L-Ascorbate 6-phosphate + Protein histidine in the cytosol. rxn07486 (EC 2.7.1.69), encoded by siu:SII_1641 or bcir:C2I06_15950 or sanc:SANR_0236 or sib:SIR_1657.
- H2O + L-Ascorbate 6-phosphate ⇌ 3-keto-L-gulonate-6-phosphate in the cytosol. L-ascorbate 6-phosphate lactonase (EC 3.1.1.-), encoded by sie:SCIM_1480.

glycerol degradation V
- Glycerone + Phosphoenolpyruvate → Glycerone-phosphate + Pyruvate in the cytosol. Phosphoenolpyruvate:glycerone phosphotransferase (EC 2.7.1.121), encoded by smx:SM11_pD1305 or cai:Caci_1098.

Aminoacyl-tRNA biosynthesis
- Glu-tRNA(Gln) + H2O + ATP + L-Glutamine ⇌ Gln-tRNA(Gln) + ADP + Phosphate + L-Glutamate + H+ in the cytosol. Glu-Trna(Gln):L-Glutamine Amido-Ligase(Adp-Forming) (EC 6.3.5.7), encoded by era:ERE_19120 or sie:SCIM_1279 or ert:EUR_22340 or sie:SCIM_1280 or sib:SIR_1469.
- Asn-tRNA(Asn) + ADP + Phosphate + L-Glutamate + 2 H+ ⇌ Asp-tRNA(Asn) + H2O + ATP + L-Glutamine in the cytosol. Asp-tRNA(Asn):L-glutamine amido-ligase (ADP-forming) (EC 6.3.5.6), encoded by era:ERE_19120 or sie:SCIM_1279 or ert:EUR_22340 or sie:SCIM_1280 or sib:SIR_1469.

cyclic 2,3-bisphosphoglycerate biosynthesis
- ATP + 2-Phospho-D-glycerate ⇌ DPG + ADP + H+ in the cytosol. 2-phosphoglycerate kinase (EC 2.7.2.-), encoded by cgw:UR58_C0001G0492.

Steroid hormone biosynthesis
- Estrone 3-sulfate + H2O → Estrone + Sulfate + H+ in the cytosol. Estrone 3-sulfate sulfohydrolase (EC 3.1.6.1, 3.1.6.2), encoded by vir:X953_15095.

Styrene degradation
- Acrylamide + H2O → Acrylate + NH3 in the cytosol. Acrylamidase (EC 3.5.1.4), encoded by vei:Veis_0353 or fbt:D770_25305 or lagg:B0E33_10030.

molybdenum cofactor biosynthesis
- Molybdate + 5'-O-{[({[(5aR,8R,9aR)-2-amino-4-oxo-6-sulfanyl-7-sulfido-3,5,5a,8,9a,10-hexahydro-4H-pyrano[3,2-g]pteridin-8-yl]methoxy}phosphinato)oxy]phosphinato}adenosine + H+ ⇌ Mo-molybdopterin + H2O + AMP in the cytosol. Adenylyl-Molybdopterin:Molybdate Molybdate Transferase (Amp-Forming) (EC 2.10.1.1), encoded by iva:Isova_2221 or aai:AARI_04680.

N-Glycan biosynthesis
- GDP-mannose + Dolichyl phosphate + H+ ⇌ Dolichyl phosphate D-mannose + GDP in the cytosol. GDPmannose:dolichyl-phosphate O-beta-D-mannosyltransferase (EC 2.4.1.83), encoded by mag:amb1082 or peo:AS203_09795 or fnu:FN1094.

Biosynthesis of ansamycins
- Aminofructose 6-phosphate + ribose-5-phosphate ⇌ Iminoerythrose 4-phosphate + Sedoheptulose7-phosphate in the cytosol. 1-deoxy-1-imino-D-erythrose 4-phosphate synthase (EC 2.2.1.1), encoded by apv:Apar_0129 or sib:SIR_1650.

Carbon fixation in photosynthetic organisms
- D-fructose-6-phosphate + Glyceraldehyde3-phosphate ⇌ D-Erythrose4-phosphate + D-Xylulose5-phosphate in the cytosol. Transketolase, Putative (EC 2.2.1.1), encoded by apv:Apar_0129 or sib:SIR_1650.
- Glycerone-phosphate + D-Erythrose4-phosphate ⇌ Sedoheptulose 1,7-bisphosphate in the cytosol. Sedoheptulose 1,7-Bisphosphate D-Glyceraldehyde-3-Phosphate-Lyase (EC 4.1.2.-, 4.1.2.13), encoded by sie:SCIM_0325.

Arachidonic acid metabolism
- 15(S)-HPETE + 2 GSH → 15(S)-HETE + H2O + Oxidized glutathione in the cytosol. Glutathione: 15-HPETE oxidoreductase (EC 1.11.1.9), encoded by hnv:DDQ68_09285 or sie:SCIM_1363.
- 5(S)-HPETE + 2 GSH → 5-HETE + H2O + Oxidized glutathione in the cytosol. Glutathione: 5-HPETE oxidoreductase (EC 1.11.1.9), encoded by hnv:DDQ68_09285 or sie:SCIM_1363.

Glycosphingolipid biosynthesis - ganglio series
- GM2 + H2O ⇌ GM3 + N-Acetyl-beta-D-galactosamine in the cytosol. N-Acetyl-D-galactosaminyl-(N-acetylneuraminyl)-D-galactosyl-D- glucosylceramide N-acetylhexosaminohydrolase (EC 3.2.1.52), encoded by sib:SIR_1067 or vig:BKP57_05100.

Taurine and hypotaurine metabolism
- ATP + Acetate ⇌ Acetylphosphate + ADP in the cytosol. Acetate Kinase (Ec:2.7.2.1) (EC 2.7.2.15), encoded by achr:C2U31_11105 or siu:SII_1653.
- Phosphate + Acetyl-CoA ⇌ CoA + Acetylphosphate in the cytosol. Acetyl-Coa:Phosphate Acetyltransferase (EC 2.3.1.8), encoded by sib:SIR_0570.

enterobacterial common antigen biosynthesis
- UDP-N-acetylglucosamine + Undecaprenylphosphate ⇌ Undecaprenyl diphospho N-acetyl-glucosamine + UMP in the cytosol. Udp-N-Acetyl-D-Glucosamine:Undecaprenyl-Phosphate N-Acetyl-D-Glucosamine Phosphotransferase (EC 2.7.8.33), encoded by sie:SCIM_0341.

Carbon fixation pathways in prokaryotes
- NAD + Succinate ⇌ NADH + H+ + Fumarate in the cytosol. Nadh-Dependent Fumarate Reductase (EC 1.3.1.6), encoded by aae:aq_835.

Benzoate degradation
- 3-oxoadipate-enol-lactone + H2O ⇌ 3-Oxoadipate + H+ in the cytosol. 4-Carboxymethylbut-3-en-4-olide enol-lactonohydrolase (EC 3.1.1.24), encoded by fsu:Fisuc_1824 or bju:BJ6T_40660.

superpathway of seleno-compound metabolism
- O-Acetyl-L-serine + Selenide ⇌ Acetate + Selenocysteine in the cytosol. O3-Acetyl-L-serine acetate-lyase (adding hydrogen sulfide) (EC 2.5.1.47), encoded by sans:DK43_08085.

lactose degradation II
- 3-Ketolactose + H2O ⇌ 3-Keto-beta-D-galactose + beta-D-Glucose in the cytosol. 3-Ketolactose Hydrolase (EC 3.2.1.23), encoded by siu:SII_0432.

Caprolactam degradation
- N-Cyclohexylformamide + H+ ⇌ Cyclohexyl isocyanide + H2O in the cytosol. N-cyclohexylformamide hydro-lyase (EC 4.2.1.103), encoded by ski:D7D50_04900.

Butirosin and neomycin biosynthesis
- NAD + FMNH2 ⇌ NADH + FMN + H+ in the cytosol. FMNH2:NAD+ oxidoreductase (EC 1.5.1.-, 1.5.1.29, 1.5.1.39), encoded by lpw:LpgJCM5343_16810.

S-methyl-5'-thioadenosine degradation III
- H2O + H+ + 5-Methylthioadenosine ⇌ 5'-Deoxy-5'-methylthioinosine + NH3 in the cytosol. S-Methyl-5'-Thioadenosine Amidohydrolase (EC 3.5.4.31), encoded by siu:SII_0249.

Synthesis and degradation of ketone bodies
- Acetoacetyl-CoA + H2O + Acetyl-CoA → CoA + H+ + HMG-CoA in the cytosol. Hydroxymethylglutaryl Coa Synthase, Mitochondrial (EC 2.3.3.10, 4.1.3.5), encoded by sib:SIR_0244.

trehalose degradation I (low osmolarity)
- H2O + Trehalose 6-phosphate ⇌ beta-D-Glucose + beta-D-Glucose 6-phosphate in the cytosol. R06113 (EC 3.2.1.122, 3.2.1.93), encoded by siu:SII_1262.

Biotin metabolism
- BIOT + ATP → Biotinyl-5-AMP + PPi in the cytosol. Biotin:CoA ligase (AMP-forming) (EC 6.2.1.11, 6.3.4.10, 6.3.4.11), encoded by sie:SCIM_0951 or wci:WS105_0555.
- Apo-[carboxylase] + Biotinyl-5-AMP ⇌ AMP + 2 H+ + Holo-[carboxylase] in the cytosol. Biotinyl-5'-AMP:apo-[carboxylase] ligase (AMP-forming) (EC 6.3.4.10, 6.3.4.11, 6.3.4.15), encoded by sie:SCIM_0951 or wci:WS105_0555.

Toluene degradation
- H2O + NADP + p-Hydroxybenzaldehyde → 4-Hydroxybenzoate + NADPH + 2 H+ in the cytosol. 4-Hydroxybenzaldehyde:NADP+ oxidoreductase (EC 1.2.1.7), no gene assigned.

iron reduction and absorption
- 2 Fe2+ [extracellular] → 2 Fe2+ [cytosol]. RXN-9458.ce, no gene assigned.

L-cysteine degradation III
- Red-Thioredoxin + Mercaptopyruvate → Ox-Thioredoxin + Pyruvate + H+ + H2S in the cytosol. rxn47974_c (EC 2.8.1.2), no gene assigned.

purine nucleobases degradation I (anaerobic)
- H2O + NH3 + Acetylphosphate + Ox-Thioredoxin → Phosphate + Glycine + H+ + Red-Thioredoxin in the cytosol. rxn47906_c (EC 1.21.4.2), no gene assigned.

anaerobic aromatic compound degradation (Thauera aromatica)
- Phenol + Phosphate → Phenylphosphate + H2O in the cytosol. phenol kinase, no gene assigned.

heptadecane biosynthesis
- ATP + ocdca + ACP → Octadecanoyl-ACP + PPi + AMP + 2 H+ in the cytosol. Stearate-[Acyl-Carrier-Protein] Ligase (EC 6.2.1.20), no gene assigned.

poly(ribitol phosphate) wall teichoic acid biosynthesis I (B. subtilis)
- Undecaprenyl diphospho N-acetyl-glucosamine + UDP-N-acetyl-D-mannosamine → N-Acetyl-beta-D-mannosaminyl-1,4-N-acetyl-D- glucosaminyldiphosphoundecaprenol + UDP in the cytosol. Udp-N-Acetyl-D-Mannosamine:N-Acetyl-Beta-D-Glucosaminyldiphosphoundecaprenol Beta-1,4-N-Acetylmannosaminyltransferase (EC 2.4.1.187), no gene assigned.

rubber biosynthesis
- Isopentenyldiphosphate + Farnesyldiphosphate → trans,trans,cis-Geranylgeranyl diphosphate + PPi + H+ in the cytosol. Farnesyl Diphosphate:Isopentenyl Diphosphate Farnesyl Cistransferase (EC 2.5.1.-), no gene assigned.

L-lysine biosynthesis I
- Pyruvate + L-Aspartate4-semialdehyde → Dihydrodipicolinate + 2 H2O + H+ in the cytosol. L-Aspartate-4-Semialdehyde Hydro-Lyase (Adding Pyruvate And Cyclizing) (EC 4.2.1.52), no gene assigned.

coenzyme B/coenzyme M regeneration V (formate-dependent)
- CoM + HTP + 2 Reduced-ferredoxins + 2 CO2 → CoM-S-S-CoB + 2 Oxidized-ferredoxins + 2 Formate in the cytosol. rxn47799_c (EC 1.8.98.6), no gene assigned.

coenzyme B/coenzyme M regeneration II (ferredoxin-dependent)
- CoM + HTP + 2 Oxidized-ferredoxins → 2 H+ + CoM-S-S-CoB + 2 Reduced-ferredoxins in the cytosol. rxn43778_c (EC 1.8.7.3), no gene assigned.

C4 photosynthetic carbon assimilation cycle, NAD-ME type
- L-Aspartate [extracellular] → L-Aspartate [cytosol]. L-aspartate transport via diffusion (extracellular to periplasm), no gene assigned.